A KEGG organism pathway
Organism: Weissella hellenica (Prokaryotes > Bacteria > Bacilli > Weissella)
The steps and any description are KEGG's general ones. This genome's genes are matched to them by orthology.

Reaction sequence 1
(1) Dimethylallyl diphosphate + Isopentenyl diphosphate <=> Geranyl diphosphate. Dimethylallyl diphosphate + Isopentenyl diphosphate <=> Diphosphate + Geranyl diphosphate (R01658, EC 2.5.1.1). Catalysed by geranylgeranyl diphosphate synthase, type II: EFA59_06780.
(2) Geranyl diphosphate + Isopentenyl diphosphate <=> trans,trans-Farnesyl diphosphate. Geranyl diphosphate + Isopentenyl diphosphate <=> Diphosphate + trans,trans-Farnesyl diphosphate (R02003, EC 2.5.1.10). Catalysed by geranylgeranyl diphosphate synthase, type II: EFA59_06780.
(3) trans,trans-Farnesyl diphosphate + Isopentenyl diphosphate <=> Geranylgeranyl diphosphate. trans,trans-Farnesyl diphosphate + Isopentenyl diphosphate <=> Diphosphate + Geranylgeranyl diphosphate (R02061, EC 2.5.1.29). Catalysed by geranylgeranyl diphosphate synthase, type II: EFA59_06780.

Reaction sequence 2
(1) L-Serine <=> O-Acetyl-L-serine. L-Serine + Acetyl-CoA <=> O-Acetyl-L-serine + CoA (R00586, EC 2.3.1.30). Catalysed by serine O-acetyltransferase: EFA59_01960, EFA59_03550.
(2) O-Acetyl-L-serine + Hydrogen sulfide <=> L-Cysteine. O-Acetyl-L-serine + Hydrogen sulfide <=> L-Cysteine + Acetate (R00897, EC 2.5.1.47). Catalysed by cysteine synthase: EFA59_01955.

Reaction sequence 3 (genes listed for only part of it)
(1) Chorismate <=> Isochorismate (R01717, EC 5.4.4.2). Catalysed by menaquinone-specific isochorismate synthase: EFA59_07060.
(2) Isochorismate <=> 2-Succinyl-5-enolpyruvyl-6-hydroxy-3-cyclohexene-1-carboxylate. Isochorismate + 2-Oxoglutarate <=> 2-Succinyl-5-enolpyruvyl-6-hydroxy-3-cyclohexene-1-carboxylate + CO2 (R08165, EC 2.2.1.9). Catalysed by 2-succinyl-5-enolpyruvyl-6-hydroxy-3-cyclohexene-1-carboxylate synthase: menD (EFA59_07055).
(3) 2-Succinyl-5-enolpyruvyl-6-hydroxy-3-cyclohexene-1-carboxylate <=> (1R,6R)-6-Hydroxy-2-succinylcyclohexa-2,4-diene-1-carboxylate. 2-Succinyl-5-enolpyruvyl-6-hydroxy-3-cyclohexene-1-carboxylate <=> (1R,6R)-6-Hydroxy-2-succinylcyclohexa-2,4-diene-1-carboxylate + Pyruvate (R08166, EC 4.2.99.20). Catalysed by 2-succinyl-6-hydroxy-2,4-cyclohexadiene-1-carboxylate synthase: menH (EFA59_07050).
(4) (1R,6R)-6-Hydroxy-2-succinylcyclohexa-2,4-diene-1-carboxylate <=> 2-Succinylbenzoate. 2-Succinylbenzoate + H2O <=> (1R,6R)-6-Hydroxy-2-succinylcyclohexa-2,4-diene-1-carboxylate (R04031, EC 4.2.1.113). Catalysed by o-succinylbenzoate synthase: menC (EFA59_07045).
(5) 2-Succinylbenzoate <=> 2-Succinylbenzoyl-CoA. ATP + 2-Succinylbenzoate + CoA <=> AMP + Diphosphate + 2-Succinylbenzoyl-CoA (R04030, EC 6.2.1.26). Catalysed by o-succinylbenzoate---CoA ligase: menE (EFA59_08610).
(6) 2-Succinylbenzoyl-CoA <=> 1,4-Dihydroxy-2-naphthoyl-CoA. 2-Succinylbenzoyl-CoA <=> 1,4-Dihydroxy-2-naphthoyl-CoA + H2O (R07263, EC 4.1.3.36). Catalysed by naphthoate synthase: menB (EFA59_08615).
(7) 1,4-Dihydroxy-2-naphthoyl-CoA <=> 1,4-Dihydroxy-2-naphthoate. 1,4-Dihydroxy-2-naphthoyl-CoA + H2O <=> 1,4-Dihydroxy-2-naphthoate + CoA (R07262, EC 3.1.2.28). Catalysed by 1,4-dihydroxy-2-naphthoyl-CoA hydrolase: EFA59_08620.
(8) 1,4-Dihydroxy-2-naphthoate + all-trans-Polyprenyl diphosphate <=> Demethylmenaquinol. all-trans-Polyprenyl diphosphate + 1,4-Dihydroxy-2-naphthoate <=> Demethylmenaquinol + Diphosphate + CO2 (R10757, EC 2.5.1.74). Catalysed by 1,4-dihydroxy-2-naphthoate polyprenyltransferase: EFA59_08850.
(9) Demethylmenaquinol <=> Menaquinol. Reaction R09736. No gene is listed for this step.

Reaction sequence 4 (genes listed for only part of it)
(1) L-Aspartate <=> 4-Phospho-L-aspartate. ATP + L-Aspartate <=> ADP + 4-Phospho-L-aspartate (R00480, EC 2.7.2.4). Catalysed by aspartate kinase: EFA59_03080.
(2) 4-Phospho-L-aspartate <=> L-Aspartate 4-semialdehyde. L-Aspartate 4-semialdehyde + Orthophosphate + NADP+ <=> 4-Phospho-L-aspartate + NADPH + H+ (R02291, EC 1.2.1.11). Catalysed by aspartate-semialdehyde dehydrogenase: EFA59_03120.
(3) L-Aspartate 4-semialdehyde <=> (2S,4S)-4-Hydroxy-2,3,4,5-tetrahydrodipicolinate. L-Aspartate 4-semialdehyde + Pyruvate <=> (2S,4S)-4-Hydroxy-2,3,4,5-tetrahydrodipicolinate + H2O (R10147, EC 4.3.3.7). Catalysed by 4-hydroxy-tetrahydrodipicolinate synthase: dapA (EFA59_03105).
(4) (2S,4S)-4-Hydroxy-2,3,4,5-tetrahydrodipicolinate <=> 2,3,4,5-Tetrahydrodipicolinate. 2,3,4,5-Tetrahydrodipicolinate + NAD+ + H2O <=> (2S,4S)-4-Hydroxy-2,3,4,5-tetrahydrodipicolinate + NADH + H+ (R04198, EC 1.17.1.8). Catalysed by 4-hydroxy-tetrahydrodipicolinate reductase: EFA59_03110. Alternatively: 2,3,4,5-Tetrahydrodipicolinate + NADP+ + H2O <=> (2S,4S)-4-Hydroxy-2,3,4,5-tetrahydrodipicolinate + NADPH + H+ (R04199, EC 1.17.1.8). Catalysed by 4-hydroxy-tetrahydrodipicolinate reductase: EFA59_03110.
(5) 2,3,4,5-Tetrahydrodipicolinate <=> LL-2,6-Diaminoheptanedioate. Reaction R07613. No gene is listed for this step.
(6) LL-2,6-Diaminoheptanedioate <=> meso-2,6-Diaminoheptanedioate. Reaction R02735. No gene is listed for this step.
(7) meso-2,6-Diaminoheptanedioate <=> L-Lysine. meso-2,6-Diaminoheptanedioate <=> L-Lysine + CO2 (R00451, EC 4.1.1.20). Catalysed by diaminopimelate decarboxylase: lysA (EFA59_03090).

Reaction sequence 5 (genes listed for only part of it)
(1) Phosphoenolpyruvate + D-Erythrose 4-phosphate <=> 2-Dehydro-3-deoxy-D-arabino-heptonate 7-phosphate. Phosphoenolpyruvate + D-Erythrose 4-phosphate + H2O <=> 2-Dehydro-3-deoxy-D-arabino-heptonate 7-phosphate + Orthophosphate (R01826, EC 2.5.1.54). Catalysed by 3-deoxy-7-phosphoheptulonate synthase: aroF (EFA59_03155).
(2) 2-Dehydro-3-deoxy-D-arabino-heptonate 7-phosphate <=> 3-Dehydroquinate. 2-Dehydro-3-deoxy-D-arabino-heptonate 7-phosphate <=> 3-Dehydroquinate + Orthophosphate (R03083, EC 4.2.3.4). Catalysed by 3-dehydroquinate synthase: aroB (EFA59_03160).
(3) 3-Dehydroquinate <=> 3-Dehydroshikimate. 3-Dehydroquinate <=> 3-Dehydroshikimate + H2O (R03084, EC 4.2.1.10). Catalysed by 3-dehydroquinate dehydratase I: aroD (EFA59_03180).
(4) 3-Dehydroshikimate <=> Shikimate. Reaction R02413. No gene is listed for this step.
(5) Shikimate <=> Shikimate 3-phosphate. ATP + Shikimate <=> ADP + Shikimate 3-phosphate (R02412, EC 2.7.1.71). Catalysed by shikimate kinase: EFA59_03175.
(6) Shikimate 3-phosphate <=> 5-O-(1-Carboxyvinyl)-3-phosphoshikimate. Phosphoenolpyruvate + Shikimate 3-phosphate <=> Orthophosphate + 5-O-(1-Carboxyvinyl)-3-phosphoshikimate (R03460, EC 2.5.1.19). Catalysed by 3-phosphoshikimate 1-carboxyvinyltransferase: aroA (EFA59_03170).
(7) 5-O-(1-Carboxyvinyl)-3-phosphoshikimate <=> Chorismate. 5-O-(1-Carboxyvinyl)-3-phosphoshikimate <=> Chorismate + Orthophosphate (R01714, EC 4.2.3.5). Catalysed by chorismate synthase: EFA59_03165.

Reaction sequence 6 (genes listed for only part of it)
(1) Acetyl-CoA <=> Acetoacetyl-CoA. Reaction R00238. No gene is listed for this step.
(2) Acetoacetyl-CoA + Acetyl-CoA <=> (S)-3-Hydroxy-3-methylglutaryl-CoA. (S)-3-Hydroxy-3-methylglutaryl-CoA + CoA <=> Acetyl-CoA + H2O + Acetoacetyl-CoA (R01978, EC 2.3.3.10). Catalysed by hydroxymethylglutaryl-CoA synthase: EFA59_05770.
(3) (S)-3-Hydroxy-3-methylglutaryl-CoA <=> (R)-Mevalonate. Reaction R02082. No gene is listed for this step.
(4) (R)-Mevalonate <=> (R)-5-Phosphomevalonate. ATP + (R)-Mevalonate <=> ADP + (R)-5-Phosphomevalonate (R02245, EC 2.7.1.36). Catalysed by mevalonate kinase: mvk (EFA59_04575).
(5) (R)-5-Phosphomevalonate <=> (R)-5-Diphosphomevalonate. ATP + (R)-5-Phosphomevalonate <=> ADP + (R)-5-Diphosphomevalonate (R03245, EC 2.7.4.2). Catalysed by phosphomevalonate kinase: EFA59_04585.
(6) (R)-5-Diphosphomevalonate <=> Isopentenyl diphosphate. ATP + (R)-5-Diphosphomevalonate <=> ADP + Orthophosphate + Isopentenyl diphosphate + CO2 (R01121, EC 4.1.1.33). Catalysed by diphosphomevalonate decarboxylase: mvaD (EFA59_04580).
(7) Isopentenyl diphosphate <=> Dimethylallyl diphosphate (R01123, EC 5.3.3.2). Catalysed by isopentenyl-diphosphate Delta-isomerase: EFA59_04590.

Further reactions
* (S)-3-Hydroxy-3-methylglutaryl-CoA <=> (R)-Mevalonate. (R)-Mevalonate + CoA + 2 NAD+ <=> (S)-3-Hydroxy-3-methylglutaryl-CoA + 2 NADH + 2 H+ (R02081, EC 1.1.1.88). Catalysed by hydroxymethylglutaryl-CoA reductase: EFA59_00085.
* Pyruvate <=> (S)-2-Acetolactate. (S)-2-Acetolactate + CO2 <=> 2 Pyruvate (R00226, EC 2.2.1.6). Catalysed by acetolactate synthase I/II/III large subunit: alsS (EFA59_07290).
* 3-Methyl-2-oxobutanoic acid <=> L-Valine. L-Valine + 2-Oxoglutarate <=> 3-Methyl-2-oxobutanoic acid + L-Glutamate (R01214, EC 2.6.1.42). Catalysed by branched-chain amino acid aminotransferase: EFA59_00830.
* 2-Oxobutanoate <=> (S)-2-Aceto-2-hydroxybutanoate. Pyruvate + 2-Oxobutanoate <=> (S)-2-Aceto-2-hydroxybutanoate + CO2 (R08648, EC 2.2.1.6). Catalysed by acetolactate synthase I/II/III large subunit: alsS.
* (S)-3-Methyl-2-oxopentanoic acid <=> L-Isoleucine. L-Isoleucine + 2-Oxoglutarate <=> (S)-3-Methyl-2-oxopentanoic acid + L-Glutamate (R02199, EC 2.6.1.42). Catalysed by branched-chain amino acid aminotransferase: EFA59_00830.
* Glycolate + Oxygen <=> Glyoxylate + Hydrogen peroxide (R00475, EC 1.1.3.15). Catalysed by glycolate dehydrogenase FAD-linked subunit: EFA59_08895.
* Hydrogen peroxide <=> Oxygen. 2 Hydrogen peroxide <=> Oxygen + 2 H2O (R00009, EC 1.11.1.6). Catalysed by catalase: EFA59_01585.
* Glycine <=> L-Serine. 5,10-Methylenetetrahydrofolate + Glycine + H2O <=> Tetrahydrofolate + L-Serine (R00945, EC 2.1.2.1). Catalysed by glycine hydroxymethyltransferase: EFA59_08190.
* Hydroxypyruvate <=> D-Glycerate. D-Glycerate + NAD+ <=> Hydroxypyruvate + NADH + H+ (R01388, EC 1.1.1.29). Catalysed by glycerate dehydrogenase: EFA59_04155.
* Glycine <=> Ammonia. Glycine + Tetrahydrofolate + NAD+ <=> 5,10-Methylenetetrahydrofolate + Ammonia + CO2 + NADH + H+ (R01221, EC 1.4.1.27). Catalysed by dihydrolipoyl dehydrogenase: lpdA (EFA59_05125).
* 5-Amino-6-(5'-phospho-D-ribitylamino)uracil <=> 5-Amino-6-(1-D-ribitylamino)uracil. 5-Amino-6-(5'-phospho-D-ribitylamino)uracil + H2O <=> 5-Amino-6-(1-D-ribitylamino)uracil + Orthophosphate (R07280, EC 3.1.3.104). Catalysed by 5-amino-6-(5-phospho-D-ribitylamino)uracil phosphatase: EFA59_03245.
* Riboflavin <=> FMN. ATP + Riboflavin <=> ADP + FMN (R00549, EC 2.7.1.26). Catalysed by riboflavin kinase / FMN adenylyltransferase: ribF (EFA59_05340).
* FMN <=> FAD. ATP + FMN <=> Diphosphate + FAD (R00161, EC 2.7.7.2). Catalysed by riboflavin kinase / FMN adenylyltransferase: ribF.
* 4-(Cytidine 5'-diphospho)-2-C-methyl-D-erythritol <=> 2-Phospho-4-(cytidine 5'-diphospho)-2-C-methyl-D-erythritol. 4-(Cytidine 5'-diphospho)-2-C-methyl-D-erythritol + ATP <=> 2-Phospho-4-(cytidine 5'-diphospho)-2-C-methyl-D-erythritol + ADP (R05634, EC 2.7.1.148). Catalysed by 4-diphosphocytidyl-2-C-methyl-D-erythritol kinase: EFA59_01495.
* Anthraniloyl-CoA <=> 2-Methylquinolin-4-ol. Anthraniloyl-CoA + 2 Malonyl-CoA <=> 2-Methylquinolin-4-ol + 3 CO2 + 3 CoA (R12049, EC 2.3.1.-). Catalysed by acyl carrier protein: EFA59_02960, acpP (EFA59_06210).
* L-Methionine <=> S-Adenosyl-L-methionine. Orthophosphate + Diphosphate + S-Adenosyl-L-methionine <=> ATP + L-Methionine + H2O (R00177, EC 2.5.1.6). Catalysed by S-adenosylmethionine synthetase: EFA59_01035.
* Ammonia <=> L-Glutamine. ATP + L-Glutamate + Ammonia <=> ADP + Orthophosphate + L-Glutamine (R00253, EC 6.3.1.2). Catalysed by glutamine synthetase: glnA (EFA59_07100).
* L-Glutamine <=> Carbamoyl phosphate. 2 ATP + L-Glutamine + HCO3- + H2O <=> 2 ADP + Orthophosphate + L-Glutamate + Carbamoyl phosphate (R00575, EC 6.3.5.5). Catalysed by carbamoyl-phosphate synthase large subunit: EFA59_02875, EFA59_07700; carbamoyl-phosphate synthase small subunit: EFA59_02870, EFA59_07705.
* 2-Dehydropantoate <=> (R)-Pantoate. (R)-Pantoate + NADP+ <=> 2-Dehydropantoate + NADPH + H+ (R02472, EC 1.1.1.169). Catalysed by 2-dehydropantoate 2-reductase: EFA59_09100.
* dTDP-glucose <=> dTDP-4-oxo-6-deoxy-D-glucose. dTDP-glucose <=> dTDP-4-oxo-6-deoxy-D-glucose + H2O (R06513, EC 4.2.1.46). Catalysed by dTDP-glucose 4,6-dehydratase: rfbB (EFA59_00980).
* L-Glutamate + L-Cysteine => gamma-L-Glutamyl-L-cysteine. ATP + L-Glutamate + L-Cysteine <=> ADP + Orthophosphate + gamma-L-Glutamyl-L-cysteine (R00894, EC 6.3.2.2). Catalysed by glutamate---cysteine ligase: EFA59_08840.
* trans,trans-Farnesyl diphosphate <=> di-trans,poly-cis-Undecaprenyl diphosphate. trans,trans-Farnesyl diphosphate + 8 Isopentenyl diphosphate <=> di-trans,poly-cis-Undecaprenyl diphosphate + 8 Diphosphate (R06447, EC 2.5.1.31). Catalysed by undecaprenyl diphosphate synthase: EFA59_01760.
* Acyl-carrier protein + Malonyl-CoA <=> Malonyl-[acyl-carrier protein]. Malonyl-CoA + Acyl-carrier protein <=> CoA + Malonyl-[acyl-carrier protein] (R01626, EC 2.3.1.39). Catalysed by [acyl-carrier-protein] S-malonyltransferase: EFA59_02970.
* Acetyl-CoA <=> Malonyl-CoA. ATP + Acetyl-CoA + HCO3- <=> ADP + Orthophosphate + Malonyl-CoA (R00742, EC 6.4.1.2). Catalysed by acetyl-CoA carboxylase, biotin carboxylase subunit: accC (EFA59_02995); acetyl-CoA carboxylase carboxyl transferase subunit alpha: EFA59_03005; acetyl-CoA carboxylase carboxyl transferase subunit beta: accD (EFA59_03000); acetyl-CoA carboxylase biotin carboxyl carrier protein: EFA59_02985.
* Malonyl-CoA <=> Dodecanoyl-[acyl-carrier protein]. Malonyl-CoA + Acetyl-CoA <=> Dodecanoyl-[acyl-carrier protein] (R11671). Catalysed by 3-oxoacyl-[acyl-carrier protein] reductase: EFA59_02975; [acyl-carrier-protein] S-malonyltransferase: EFA59_02970.
* Phosphoenolpyruvate + Glycerone <=> Pyruvate + Glycerone phosphate (R01012, EC 2.7.1.121). Catalysed by phosphoenolpyruvate---glycerone phosphotransferase subunit DhaK: dhaK (EFA59_01045).
* Pyruvate <=> Phosphoenolpyruvate. ATP + Pyruvate <=> ADP + Phosphoenolpyruvate (R00200, EC 2.7.1.40). Catalysed by pyruvate kinase: pyk (EFA59_06435).
* Pyruvate <=> Acetyl-CoA. Pyruvate + CoA + NAD+ <=> Acetyl-CoA + CO2 + NADH + H+ (R00209, EC 1.2.1.104). Catalysed by pyruvate dehydrogenase E1 component subunit alpha: EFA59_05140; pyruvate dehydrogenase E1 component subunit beta: EFA59_05135; dihydrolipoyl dehydrogenase: lpdA; pyruvate dehydrogenase E2 component (dihydrolipoyllysine-residue acetyltransferase): EFA59_05130.
* Dimethylallyl diphosphate <=> tRNA containing 6-isopentenyladenosine. Dimethylallyl diphosphate + tRNA adenine <=> Diphosphate + tRNA containing 6-isopentenyladenosine (R01122, EC 2.5.1.75). Catalysed by tRNA dimethylallyltransferase: miaA (EFA59_07110).
* (S)-2-Acetolactate <=> (R)-Acetoin. (S)-2-Acetolactate <=> (R)-Acetoin + CO2 (R02948, EC 4.1.1.5). Catalysed by acetolactate decarboxylase: budA (EFA59_07285).
* Diacetyl <=> (S)-Acetoin. Diacetyl + NADH + H+ <=> (S)-Acetoin + NAD+ (R09078, EC 1.1.1.304). Catalysed by meso-butanediol dehydrogenase / (S,S)-butanediol dehydrogenase / diacetyl reductase: EFA59_00035.
* 2-Oxoglutarate <=> Succinyl-CoA. 2-Oxoglutarate + CoA + NAD+ <=> Succinyl-CoA + CO2 + NADH + H+ (R08549, EC 1.2.1.105). Catalysed by dihydrolipoyl dehydrogenase: lpdA.
* L-Glutamate <=> L-Glutamyl 5-phosphate. ATP + L-Glutamate <=> ADP + L-Glutamyl 5-phosphate (R00239, EC 2.7.2.11). Catalysed by glutamate 5-kinase: proB (EFA59_08945).
* 3-Phospho-D-glycerate <=> 3-Phospho-D-glyceroyl phosphate. ATP + 3-Phospho-D-glycerate <=> ADP + 3-Phospho-D-glyceroyl phosphate (R01512, EC 2.7.2.3). Catalysed by phosphoglycerate kinase: EFA59_02790.
* L-Cystathionine <=> L-Homocysteine. L-Cystathionine + H2O <=> L-Homocysteine + Ammonia + Pyruvate (R01286, EC 4.4.1.13). Catalysed by cysteine-S-conjugate beta-lyase: EFA59_00975.
* 2-Oxo-5-methylthiopentanoic acid <=> Homomethionine. 2-Oxo-5-methylthiopentanoic acid + L-Amino acid <=> Homomethionine + 2-Oxo acid (R08622, EC 2.6.1.-). Catalysed by branched-chain amino acid aminotransferase: EFA59_00830.
* 2-Phospho-D-glycerate <=> Phosphoenolpyruvate. 2-Phospho-D-glycerate <=> Phosphoenolpyruvate + H2O (R00658, EC 4.2.1.11). Catalysed by enolase 1/2/3: EFA59_02275.
* 2-Phospho-D-glycerate <=> 3-Phospho-D-glycerate (R01518, EC 5.4.2.11). Catalysed by 2,3-bisphosphoglycerate-dependent phosphoglycerate mutase: EFA59_01520, EFA59_04195.
* Ammonia <=> L-Glutamine. L-Glutamine + H2O <=> L-Glutamate + Ammonia (R00256, EC 6.3.5.5). Catalysed by carbamoyl-phosphate synthase large subunit: EFA59_02875, EFA59_07700; carbamoyl-phosphate synthase small subunit: EFA59_02870, EFA59_07705.
* L-Proline <=> (S)-1-Pyrroline-5-carboxylate. L-Proline + NAD+ <=> (S)-1-Pyrroline-5-carboxylate + NADH + H+ (R01248, EC 1.5.1.2). Catalysed by pyrroline-5-carboxylate reductase: EFA59_01675.
* L-Proline <=> (S)-1-Pyrroline-5-carboxylate. L-Proline + NADP+ <=> (S)-1-Pyrroline-5-carboxylate + NADPH + H+ (R01251, EC 1.5.1.2). Catalysed by pyrroline-5-carboxylate reductase: EFA59_01675.
* ATP + Glycerol <=> ADP + sn-Glycerol 3-phosphate (R00847, EC 2.7.1.30). Catalysed by glycerol kinase: glpK (EFA59_01220), glpK (EFA59_06140), glpK (EFA59_07495).
* Links Glycerol and Glycerone. Glycerol + NAD+ <=> Glycerone + NADH + H+ (R01034, EC 1.1.1.6). Catalysed by glycerol dehydrogenase: EFA59_04245.
* Phosphatidate <=> CDP-diacylglycerol. CTP + Phosphatidate <=> Diphosphate + CDP-diacylglycerol (R01799, EC 2.7.7.41). Catalysed by phosphatidate cytidylyltransferase: EFA59_01765.
* Phosphatidate <=> 1-Acyl-sn-glycerol 3-phosphate. Phosphatidate + CoA <=> 1-Acyl-sn-glycerol 3-phosphate + Acyl-CoA (R02241, EC 2.3.1.51). Catalysed by 1-acyl-sn-glycerol-3-phosphate acyltransferase: EFA59_03810.
* 1,2-Diacyl-sn-glycerol <=> Phosphatidate. ATP + 1,2-Diacyl-sn-glycerol <=> ADP + Phosphatidate (R02240, EC 2.7.1.107). Catalysed by diacylglycerol kinase (ATP): EFA59_03265.
* L-Glutamate 5-semialdehyde <=> L-Glutamyl 5-phosphate. L-Glutamate 5-semialdehyde + Orthophosphate + NADP+ <=> L-Glutamyl 5-phosphate + NADPH + H+ (R03313, EC 1.2.1.41). Catalysed by glutamate-5-semialdehyde dehydrogenase: EFA59_08940.
* sn-Glycerol 3-phosphate <=> Glycerone phosphate. sn-Glycerol 3-phosphate + NAD+ <=> Glycerone phosphate + NADH + H+ (R00842, EC 1.1.1.94). Catalysed by glycerol-3-phosphate dehydrogenase (NAD(P)+): EFA59_02195.
* sn-Glycerol 3-phosphate <=> Glycerone phosphate. sn-Glycerol 3-phosphate + NADP+ <=> Glycerone phosphate + NADPH + H+ (R00844, EC 1.1.1.94). Catalysed by glycerol-3-phosphate dehydrogenase (NAD(P)+): EFA59_02195.
* sn-Glycerol 3-phosphate <=> Glycerone phosphate. sn-Glycerol 3-phosphate + Oxygen <=> Glycerone phosphate + Hydrogen peroxide (R00846, EC 1.1.3.21). Catalysed by alpha-glycerophosphate oxidase: EFA59_07490.
* sn-Glycerol 3-phosphate <=> 1-Acyl-sn-glycerol 3-phosphate. Acyl phosphate + sn-Glycerol 3-phosphate <=> 1-Acyl-sn-glycerol 3-phosphate + Orthophosphate (R12241, EC 2.3.1.275). Catalysed by acyl phosphate:glycerol-3-phosphate acyltransferase: plsY (EFA59_05265).
* D-Ribulose 5-phosphate <=> D-Xylulose 5-phosphate (R01529, EC 5.1.3.1). Catalysed by ribulose-phosphate 3-epimerase: EFA59_06245.
* D-Fructose 1,6-bisphosphate <=> Glycerone phosphate + D-Glyceraldehyde 3-phosphate (R01068, EC 4.1.2.13). Catalysed by fructose-bisphosphate aldolase, class II: EFA59_01080.
* D-Glyceraldehyde 3-phosphate <=> Glycerone phosphate (R01015, EC 5.3.1.1). Catalysed by triosephosphate isomerase (TIM): EFA59_02265, EFA59_07485.
* D-Glyceraldehyde 3-phosphate <=> 3-Phospho-D-glyceroyl phosphate. D-Glyceraldehyde 3-phosphate + Orthophosphate + NAD+ <=> 3-Phospho-D-glyceroyl phosphate + NADH + H+ (R01061, EC 1.2.1.12). Catalysed by glyceraldehyde 3-phosphate dehydrogenase (phosphorylating): gap (EFA59_02785).
* D-Ribose 5-phosphate <=> 5-Phospho-alpha-D-ribose 1-diphosphate. ATP + D-Ribose 5-phosphate <=> AMP + 5-Phospho-alpha-D-ribose 1-diphosphate (R01049, EC 2.7.6.1). Catalysed by ribose-phosphate pyrophosphokinase: EFA59_01245, prs (EFA59_03205).
* D-Ribose 5-phosphate <=> D-Ribulose 5-phosphate (R01056, EC 5.3.1.6). Catalysed by ribose 5-phosphate isomerase A: rpiA (EFA59_03010), rpiA (EFA59_08585).
* 2-Oxoadipate <=> Glutaryl-CoA. 2-Oxoadipate + CoA + NAD+ <=> Glutaryl-CoA + CO2 + NADH + H+ (R01933, EC 1.2.1.-). Catalysed by dihydrolipoyl dehydrogenase: lpdA.
* D-Glucose 1-phosphate <=> alpha-D-Glucose 6-phosphate (R00959, EC 5.4.2.2). Catalysed by phosphoglucomutase: EFA59_03015.
* alpha-D-Glucose 6-phosphate <=> beta-D-Glucose 6-phosphate (R02739, EC 5.3.1.9). Catalysed by glucose-6-phosphate isomerase: EFA59_02090, EFA59_09475.
* beta-D-Glucose 6-phosphate <=> D-Glucono-1,5-lactone 6-phosphate. beta-D-Glucose 6-phosphate + NADP+ <=> D-Glucono-1,5-lactone 6-phosphate + NADPH + H+ (R02736, EC 1.1.1.363, 1.1.1.49). Catalysed by glucose-6-phosphate 1-dehydrogenase: EFA59_01225.
* D-Glucono-1,5-lactone 6-phosphate <=> 6-Phospho-D-gluconate. D-Glucono-1,5-lactone 6-phosphate + H2O <=> 6-Phospho-D-gluconate (R02035, EC 3.1.1.31). Catalysed by 6-phosphogluconolactonase: EFA59_05695.
* 6-Phospho-D-gluconate <=> D-Ribulose 5-phosphate. 6-Phospho-D-gluconate + NADP+ <=> D-Ribulose 5-phosphate + CO2 + NADPH + H+ (R01528, EC 1.1.1.44). Catalysed by 6-phosphogluconate dehydrogenase: gnd (EFA59_00815), gndA (EFA59_01190).
* 6-Phospho-D-gluconate <=> D-Ribulose 5-phosphate. 6-Phospho-D-gluconate + NAD+ <=> D-Ribulose 5-phosphate + CO2 + NADH + H+ (R10221, EC 1.1.1.343). Catalysed by 6-phosphogluconate dehydrogenase: gnd, gndA.
* beta-D-Glucose 6-phosphate <=> D-Glucono-1,5-lactone 6-phosphate. beta-D-Glucose 6-phosphate + NAD+ <=> D-Glucono-1,5-lactone 6-phosphate + NADH + H+ (R10907, EC 1.1.1.363). Catalysed by glucose-6-phosphate 1-dehydrogenase: EFA59_01225.
* alpha-D-Glucose 6-phosphate <=> beta-D-Fructose 6-phosphate (R02740, EC 5.3.1.9). Catalysed by glucose-6-phosphate isomerase: EFA59_02090, EFA59_09475.
* alpha-D-Glucose 6-phosphate <=> D-Fructose 6-phosphate (R13199, EC 5.3.1.9). Catalysed by glucose-6-phosphate isomerase: EFA59_02090, EFA59_09475.
* D-Glucose 1-phosphate <=> D-Glucose 6-phosphate (R08639, EC 5.4.2.2). Catalysed by phosphoglucomutase: EFA59_03015.
* D-Glucose 6-phosphate <=> D-Glucose. ATP + D-Glucose <=> ADP + D-Glucose 6-phosphate (R00299, EC 2.7.1.2). Catalysed by glucokinase: EFA59_07135.
* D-Gluconic acid <=> 6-Phospho-D-gluconate. ATP + D-Gluconic acid <=> ADP + 6-Phospho-D-gluconate (R01737, EC 2.7.1.12). Catalysed by gluconokinase: gntK (EFA59_03365).
* D-Glucose 6-phosphate <=> D-Fructose 6-phosphate (R00771, EC 5.3.1.9). Catalysed by glucose-6-phosphate isomerase: EFA59_02090, EFA59_09475.
* 1D-myo-Inositol 3-phosphate <=> myo-Inositol. 1D-myo-Inositol 3-phosphate + H2O <=> myo-Inositol + Orthophosphate (R01187, EC 3.1.3.25). Catalysed by myo-inositol-1(or 4)-monophosphatase: EFA59_05180.
* Starch <=> Maltose + Dextrin. Starch <=> Dextrin + Maltose (R02112, EC 3.2.1.133). Catalysed by cyclomaltodextrinase / maltogenic alpha-amylase / neopullulanase: EFA59_02260.
* Maltodextrin <=> Maltose. Maltodextrin + H2O <=> Maltose (R11262, EC 3.2.1.133). Catalysed by cyclomaltodextrinase / maltogenic alpha-amylase / neopullulanase: EFA59_02260.
* AMP <=> ADP. ATP + AMP <=> 2 ADP (R00127, EC 2.7.4.3). Catalysed by adenylate kinase: EFA59_07820.
* IMP <=> Xanthosine 5'-phosphate. IMP + NAD+ + H2O <=> Xanthosine 5'-phosphate + NADH + H+ (R01130, EC 1.1.1.205). Catalysed by IMP dehydrogenase: EFA59_01285, EFA59_01290.
* Xanthosine 5'-phosphate <=> Xanthine. Xanthosine 5'-phosphate + Diphosphate <=> Xanthine + 5-Phospho-alpha-D-ribose 1-diphosphate (R02142, EC 2.4.2.22, 2.4.2.8). Catalysed by hypoxanthine phosphoribosyltransferase: hpt (EFA59_00405), EFA59_01730; xanthine phosphoribosyltransferase: EFA59_00865.
* Xanthosine 5'-phosphate <=> Xanthosine. Xanthosine 5'-phosphate + H2O <=> Xanthosine + Orthophosphate (R02719, EC 3.1.3.5). Catalysed by 5'-nucleotidase: EFA59_01085.
* L-Asparagine <=> L-Aspartate. L-Asparagine + H2O <=> L-Aspartate + Ammonia (R00485, EC 3.5.1.1). Catalysed by L-asparaginase: EFA59_08635.
* (S)-Lactate <=> Pyruvate. (S)-Lactate + NAD+ <=> Pyruvate + NADH + H+ (R00703, EC 1.1.1.27). Catalysed by L-lactate dehydrogenase: EFA59_08885.
* Ethanol <=> Acetaldehyde. Ethanol + NAD+ <=> Acetaldehyde + NADH + H+ (R00754, EC 1.1.1.1). Catalysed by acetaldehyde dehydrogenase / alcohol dehydrogenase: EFA59_08335; alcohol dehydrogenase, propanol-preferring: adhP (EFA59_01590).
* L-Leucine <=> 4-Methyl-2-oxopentanoate. L-Leucine + 2-Oxoglutarate <=> 4-Methyl-2-oxopentanoate + L-Glutamate (R01090, EC 2.6.1.42). Catalysed by branched-chain amino acid aminotransferase: EFA59_00830.
* alpha-D-Glucose <=> beta-D-Glucose (R01602, EC 5.1.3.3). Catalysed by aldose 1-epimerase: EFA59_02085.
* beta-D-Glucose <=> beta-D-Glucose 6-phosphate. ATP + beta-D-Glucose <=> ADP + beta-D-Glucose 6-phosphate (R01600, EC 2.7.1.2). Catalysed by glucokinase: EFA59_07135.
* alpha-D-Glucose <=> alpha-D-Glucose 6-phosphate. ATP + alpha-D-Glucose <=> ADP + alpha-D-Glucose 6-phosphate (R01786, EC 2.7.1.2). Catalysed by glucokinase: EFA59_07135.
* N6-Acetyl-LL-2,6-diaminoheptanedioate <=> LL-2,6-Diaminoheptanedioate. N6-Acetyl-LL-2,6-diaminoheptanedioate + H2O <=> Acetate + LL-2,6-Diaminoheptanedioate (R02733, EC 3.5.1.47). Catalysed by N-acetyldiaminopimelate deacetylase: EFA59_03100.
* (R,R)-Butane-2,3-diol <=> (R)-Acetoin. (R,R)-Butane-2,3-diol + NAD+ <=> (R)-Acetoin + NADH + H+ (R02946, EC 1.1.1.4). Catalysed by (R,R)-butanediol dehydrogenase / meso-butanediol dehydrogenase / diacetyl reductase: EFA59_01105; meso-butanediol dehydrogenase / (S,S)-butanediol dehydrogenase / diacetyl reductase: EFA59_00035.
* (S,S)-Butane-2,3-diol <=> (S)-Acetoin. (S,S)-Butane-2,3-diol + NAD+ <=> (S)-Acetoin + NADH + H+ (R03707, EC 1.1.1.76). Catalysed by meso-butanediol dehydrogenase / (S,S)-butanediol dehydrogenase / diacetyl reductase: EFA59_00035.
* Aminoimidazole ribotide <=> 5-Carboxyamino-1-(5-phospho-D-ribosyl)imidazole. ATP + Aminoimidazole ribotide + HCO3- <=> ADP + Orthophosphate + 5-Carboxyamino-1-(5-phospho-D-ribosyl)imidazole (R07404, EC 6.3.4.18). Catalysed by 5-(carboxyamino)imidazole ribonucleotide synthase: EFA59_06600.
* 1-(5'-Phosphoribosyl)-5-amino-4-(N-succinocarboxamide)-imidazole <=> 1-(5'-Phosphoribosyl)-5-amino-4-imidazolecarboxamide. 1-(5'-Phosphoribosyl)-5-amino-4-(N-succinocarboxamide)-imidazole <=> Fumarate + 1-(5'-Phosphoribosyl)-5-amino-4-imidazolecarboxamide (R04559, EC 4.3.2.2). Catalysed by adenylosuccinate lyase: purB (EFA59_02885).
* N6-Acetyl-LL-2,6-diaminoheptanedioate <=> N-Acetyl-L-2-amino-6-oxopimelate. N6-Acetyl-LL-2,6-diaminoheptanedioate + 2-Oxoglutarate <=> N-Acetyl-L-2-amino-6-oxopimelate + L-Glutamate (R04467, EC 2.6.1.-). Catalysed by aminotransferase: EFA59_03115, EFA59_03130, EFA59_09115.
* meso-2,3-Butanediol <=> (S)-Acetoin. meso-2,3-Butanediol + NAD+ <=> (S)-Acetoin + NADH + H+ (R10504, EC 1.1.1.-). Catalysed by (R,R)-butanediol dehydrogenase / meso-butanediol dehydrogenase / diacetyl reductase: EFA59_01105.
* meso-2,3-Butanediol <=> (R)-Acetoin. meso-2,3-Butanediol + NAD+ <=> (R)-Acetoin + NADH + H+ (R10505, EC 1.1.1.-). Catalysed by meso-butanediol dehydrogenase / (S,S)-butanediol dehydrogenase / diacetyl reductase: EFA59_00035.
* Links Sinigrin and Sinigrin-6-phosphate. Sinigrin + Protein N(pi)-phospho-L-histidine <=> Sinigrin-6-phosphate + Protein histidine (R13791, EC 2.7.1.-). Catalysed by beta-glucoside PTS system EIICBA component: EFA59_05045.
* UDP-glucose <=> D-Glucose 1-phosphate. UTP + D-Glucose 1-phosphate <=> Diphosphate + UDP-glucose (R00289, EC 2.7.7.9). Catalysed by UTP--glucose-1-phosphate uridylyltransferase: EFA59_02200.
* D-Fructose <=> D-Fructose 6-phosphate. ATP + D-Fructose <=> ADP + D-Fructose 6-phosphate (R00760, EC 2.7.1.4). Catalysed by fructokinase: EFA59_01140, EFA59_01910.
* Sucrose <=> D-Fructose. Sucrose + H2O <=> D-Fructose + D-Glucose (R00801, EC 3.2.1.20, 3.2.1.26). Catalysed by alpha-glucosidase: EFA59_07380; beta-fructofuranosidase: EFA59_01135, EFA59_05065.
* Enzyme N6-(dihydrolipoyl)lysine + NAD+ <=> Enzyme N6-(lipoyl)lysine + NADH + H+ (R07618, EC 1.8.1.4). Catalysed by dihydrolipoyl dehydrogenase: lpdA.
* Sinigrin-6-phosphate + H2O <=> Allyl isothiocyanate + Sulfate + D-Glucose 6-phosphate (R13792, EC 3.2.1.86). Catalysed by 6-phospho-beta-glucosidase: EFA59_08285, EFA59_08300.

Other genes on the map
* plsX (EFA59_06215): phosphate acyltransferase PlsX [K03621; EC 2.3.1.274]

The pathway described above: Biosynthesis of secondary metabolites - Weissella hellenica
KEGG pathway whe01110
Class: Pathway map

Modules complete in this genome
* Cysteine biosynthesis, serine => cysteine (M00021)
* C10-C20 isoprenoid biosynthesis, bacteria (M00364)
